One subsystem of Listeria_monocytogenes_J0161_FSL_R2_499 (opencobra/cobratoolbox), a genome-scale metabolic model of Listeria monocytogenes J0161: 8 reactions and 7 genes.

- 2-Oxoglutarate + N6-Acetyl-LL-2,6-diaminoheptanedioate ⇌ L-glutamate(1-) + N Acetyl L 2 amino 6 oxopimelate in the cytosol. Acetyl-L,L-diaminopimelate aminotransferase, encoded by 393130.11.peg.1059.
- H2O + N6-Acetyl-LL-2,6-diaminoheptanedioate → acetate + LL-2,6-Diaminoheptanedioate in the cytosol. N-acetyl-L,L-diaminopimelate deacetylase irreversible, encoded by 393130.11.peg.1065.
- LL-2,6-Diaminoheptanedioate ⇌ meso-2,6-Diaminoheptanedioate in the cytosol. diaminopimelate epimerase (EC 5.1.1.7), encoded by 393130.11.peg.2068.
- H+ + meso-2,6-Diaminoheptanedioate → CO2 + L-lysinium(1+) in the cytosol. diaminopimelate decarboxylase (EC 4.1.1.20), encoded by 393130.11.peg.2001.
- H+ + L-lysinium(1+) → CO2 + 1,5-Diaminopentane in the cytosol. lysine decarboxylase (EC 4.1.1.18), encoded by 393130.11.peg.2826.
- pyruvate + L-Aspartate 4-semialdehyde → 2 H2O + H+ + 2,3-Dihydrodipicolinate in the cytosol. dihydrodipicolinate synthase, encoded by 393130.11.peg.1480.
- H+ + NADPH + 2,3-Dihydrodipicolinate → NADP+ + 2,3,4,5-Tetrahydrodipicolinate in the cytosol. dihydrodipicolinate reductase (NADPH) (EC 1.3.1.26), encoded by 393130.11.peg.1955.
- L-2-Amino-6-oxopimelate → H2O + H+ + 2,3,4,5-Tetrahydrodipicolinate in the cytosol. L-2-Amino-6-oxopimelate conversion to 2,3,4,5-Tetrahydrodipicolinate (spontaneous), no gene assigned.

Genes: 393130.11.peg.1059, 393130.11.peg.1065, 393130.11.peg.2001, 393130.11.peg.2068, 393130.11.peg.1955, 393130.11.peg.1480, 393130.11.peg.2826

Subsystem: Lysine metabolism